One subsystem of Rectum.out.p_ctg.gfa.seq.fa.len.circular.fa.192 (ParkinsonLab/ChickenGIT_modeling), a genome-scale metabolic model of an organism or community that the file does not name: 3 reactions and 1 gene.

1. Deoxyguanosine:orthophosphate ribosyltransferase, EC 2.4.2.2, 2.4.2.4
   Phosphate + Deoxyguanosine ⇌ deoxyribose-1-phosphate + Guanine  (cytosol)
   Genes: Rectum_out_p_ctg_gfa_seq_fa_len_circular_193169_194347

2. deoxyuridine:orthophosphate 2-deoxy-D-ribosyltransferase, EC 2.4.2.2, 2.4.2.4
   Phosphate + Deoxyuridine ⇌ Uracil + deoxyribose-1-phosphate  (cytosol)
   Genes: Rectum_out_p_ctg_gfa_seq_fa_len_circular_193169_194347

3. Deoxyinosine:orthophosphate ribosyltransferase, EC 2.4.2.2, 2.4.2.4
   Phosphate + Deoxyinosine ⇌ deoxyribose-1-phosphate + HYXN  (cytosol)
   Genes: Rectum_out_p_ctg_gfa_seq_fa_len_circular_193169_194347

Subsystem: inosine 5'-phosphate degradation